# Cardiolipin Biosynthesis CL(20:5(5Z,8Z,11Z,14Z,17Z)/18:1(9Z)/20:3(11Z,14Z,17Z)/16:0) (SMP0700312)

Organism: Rattus norvegicus
Category: Metabolite Pathway / Metabolic
Propagated by homology from SMP024

## Summary
Cardiolipin (CL) is an important component of the inner mitochondrial membrane where it constitutes about 20% of the total lipid composition. It is essential for the optimal function of numerous enzymes that are involved in mitochondrial energy metabolism (Wikipedia). Cardiolipin biosynthesis occurs mainly in the mitochondria, but there also exists an alternative synthesis route for CDP-diacylglycerol that takes place in the endoplasmic reticulum. This second route may supplement this pathway. All membrane-localized enzymes are coloured dark green in the image. First, dihydroxyacetone phosphate (or glycerone phosphate) from glycolysis is used by the cytosolic enzyme glycerol-3-phosphate dehydrogenase [NAD(+)] to synthesize sn-glycerol 3-phosphate. Second, the mitochondrial outer membrane enzyme glycerol-3-phosphate acyltransferase esterifies an acyl-group to the sn-1 position of sn-glycerol 3-phosphate to form 1-acyl-sn-glycerol 3-phosphate (lysophosphatidic acid or LPA). Third, the enzyme 1-acyl-sn-glycerol-3-phosphate acyltransferase converts LPA into phosphatidic acid (PA or 1,2-diacyl-sn-glycerol 3-phosphate) by esterifying an acyl-group to the sn-2 position of the glycerol backbone. PA is then transferred to the inner mitochondrial membrane to continue cardiolipin synthesis. Fourth, magnesium-dependent phosphatidate cytidylyltransferase catalyzes the conversion of PA into CDP-diacylglycerol. Fifth, CDP-diacylglycerol--glycerol-3-phosphate 3-phosphatidyltransferase synthesizes phosphatidylglycerophosphate (PGP). Sixth, phosphatidylglycerophosphatase and protein-tyrosine phosphatase dephosphorylates PGP to form phosphatidylglycerol (PG). Last, cardiolipin synthase catalyzes the synthesis of cardiolipin by transferring a phosphatidyl group from a second CDP-diacylglycerol to PG. It requires a divalent metal cation cofactor.

## References
PMID 15057822, PMID 22673903, PMID 15489334, PMID 15632090